Monobactam biosynthesis in an organism or community that the file does not name
Subsystem of BPE_RA6 (Devlin-Moyer/macaw), a genome-scale metabolic model of an organism or community that the file does not name. It holds 4 reactions and 6 genes.

- H2O + NAD+ + 2,3,4,5-Tetrahydrodipicolinate ⇌ NADH + H+ + (2S,4S)-4-Hydroxy-2,3,4,5-tetrahydrodipicolinate in the system. 2,3,4,5-tetrahydrodipicolinate:NAD+ 4-oxidoreductase (EC 1.17.1.8), encoded by BP2509.
- H2O + NADP+ + 2,3,4,5-Tetrahydrodipicolinate ⇌ NADPH + H+ + (2S,4S)-4-Hydroxy-2,3,4,5-tetrahydrodipicolinate in the system. 2,3,4,5-tetrahydrodipicolinate:NADP+ 4-oxidoreductase (EC 1.17.1.8), encoded by BP2509.
- Pyruvate + L-Aspartate 4-semialdehyde ⇌ H2O + (2S,4S)-4-Hydroxy-2,3,4,5-tetrahydrodipicolinate in the system. L-aspartate-4-semialdehyde hydro-lyase [adding pyruvate and cyclizing; (2S,4S)-4-hydroxy-2,3,4,5-tetrahydrodipicolinate-forming] (EC 4.3.3.7), encoded by BP1570 or BP3687 or BP2654 or BP0644.
- Oxygen + (S)-4-Hydroxymandelate ⇌ Hydrogen peroxide + 4-Hydroxyphenylglyoxylate in the system. (S)-4-hydroxymandelate:oxygen 1-oxidoreductase (EC 1.1.3.46), encoded by BP0484.